iECO111_1330 (pascalaldo/bigg_models_data): Cysteine Metabolism
Organism: an organism or community that the file does not name
14 reactions and 23 genes.
The model file names no subsystems; reactions are grouped by the subsystem or pathway that their identifiers have in BiGG, VMH, KEGG or MetaCyc, so a group may be only a fragment of its pathway.

1. alanyl aminopeptidase (cys-gly), EC 3.4.11.1, 3.4.11.2, 3.4.11.23
   Cys-Gly + H2O -> L-Cysteine + Glycine  (cytosol)
   Genes: ECO111_0299 or ECO111_1000 or ECO111_5144 or ECO111_3247

2. Cysteine Desulfhydrase, EC 4.4.1.1, 4.4.1.28, 4.4.1.8
   L-Cysteine + H2O -> Hydrogen sulfide + Ammonium + Pyruvate  (cytosol)
   Genes: ECO111_4535 or ECO111_3835

3. cysteine synthase, EC 2.5.1.47, 2.5.1.65
   O-Acetyl-L-serine + Hydrogen sulfide -> Acetate + L-Cysteine + H+  (cytosol)
   Genes: ECO111_3144 or ECO111_3150

4. D-cysteine desulfhydrase, EC 4.4.1.15
   D-Cysteine + H2O -> Hydrogen sulfide + Ammonium + Pyruvate  (cytosol)
   Genes: ECO111_2499

5. L-cysteine sulfinic acid desulfurase, EC 4.1.1.12, 4.4.1.1
   3-Sulfino-L-alanine + 2 H+ -> L-Alanine + sulfur dioxide  (cytosol)
   Genes: ECO111_3535

6. 3-mercaptopyruvate sulfurtransferase, EC 2.8.1.2
   Hydrogen cyanide + Mercaptopyruvate -> H+ + Pyruvate + Thiocyanate  (cytosol)
   Genes: ECO111_3245

7. Sulfate adenyltransferase, EC 2.7.7.4
   ATP + GTP + H2O + Sulfate -> Adenosine 5'-phosphosulfate + GDP + Phosphate + Diphosphate  (cytosol)
   Genes: ECO111_3475 and ECO111_3476

8. adenylyl-sulfate kinase, EC 2.7.1.25
   Adenosine 5'-phosphosulfate + ATP -> ADP + H+ + 3'-Phosphoadenylyl sulfate  (cytosol)
   Genes: ECO111_3474

9. phosphoadenylyl-sulfate reductase (thioredoxin), EC 1.8.4.8
   3'-Phosphoadenylyl sulfate + Reduced thioredoxin -> 2 H+ + Adenosine 3',5'-bisphosphate + Sulfite + Oxidized thioredoxin  (cytosol)
   Genes: (ECO111_3487 and ECO111_3308) or (ECO111_3487 and ECO111_4606)

10. 3',5'-bisphosphate nucleotidase, EC 3.1.3.7, 3.1.3.97
   H2O + Adenosine 3',5'-bisphosphate -> AMP + Phosphate  (cytosol)
   Genes: ECO111_5101

11. phosphoadenylyl-sulfate reductase (glutaredoxin), EC 1.8.4.8
   glutaredoxin (reduced) + 3'-Phosphoadenylyl sulfate -> glutaredoxin (oxidized) + 2 H+ + Adenosine 3',5'-bisphosphate + Sulfite  (cytosol)
   Genes: (ECO111_3487 and ECO111_0918) or (ECO111_3487 and ECO111_1341) or (ECO111_3487 and ECO111_2124) or (ECO111_3487 and ECO111_4435)

12. serine O-acetyltransferase, EC 2.3.1.30
   Acetyl-CoA + L-Serine <-> O-Acetyl-L-serine + CoA  (cytosol)
   Genes: ECO111_4432

13. O-acetyl-L-serine sulfhydrylase, EC 2.5.1.47
   O-Acetyl-L-serine + Thiosulfate -> Acetate + S-Sulfo-L-cysteine  (cytosol)
   Genes: ECO111_3150

14. S-sulfo-L-cysteine sulfite lyase
   2 Reduced glutathione + S-Sulfo-L-cysteine -> L-Cysteine + Oxidized glutathione + H+ + Sulfite  (cytosol)